AGORA2 Escherichia coli DEC8D: Squalene and cholesterol synthesis
Organism: Escherichia coli DEC8D
4 reactions and 7 genes.

1. Diphosphomevalonate Decarboxylase, Cytosol
   (R)-5-Diphosphomevalonate + ATP => ADP + Carbon dioxide + Isopentenyl diphosphate + hydrogenphosphate  (cytosol)
   Genes: WP_000137657.1

2. Isopentenyl-Diphosphate D-Isomerase, EC 5.3.3.2
   Isopentenyl diphosphate <=> Dimethylallyl diphosphate  (cytosol)
   Genes: WP_001192827.1 or ECDEC8D_RS07820

3. (2E,6E)-farnesyl-diphosphate diphosphate-lyase(alpha-farnesene-forming)
   Farnesyl diphosphate <=> alpha-Farnesene + Diphosphate  (cytosol)
   Genes: ECDEC8D_RS11295 or WP_000918470.1

4. Mevalonate Kinase (ATP) Cytosol
   ATP + (R)-mevalonate => (R)-5-phosphonatomevalonate(3-) + ADP + proton  (cytosol)
   Genes: WP_001219321.1 or ECDEC8D_RS11110